PHAs Metabolism in Bradyrhizobium elkanii WSM2783
Subsystem of EMBL GEMs Bradyrhizobium elkanii WSM2783, a genome-scale metabolic model of Bradyrhizobium elkanii WSM2783. It holds 14 reactions and 3 genes.
The model file names no subsystems; reactions are grouped by the subsystem or pathway that their identifiers have in BiGG, VMH, KEGG or MetaCyc, so a group may be only a fragment of its pathway.

1. DPHAPC100
   CoA + C10:0-Medium-chain length Polyhydroxyalkanoate. → (R)-Hydroxydecanoyl-CoA + Medium-chain length Polyhydroxyalkanoate growing.  (cytosol)
   Genes: WP_028165236.1

2. PHAPC100
   (R)-Hydroxydecanoyl-CoA + Medium-chain length Polyhydroxyalkanoate growing. → CoA + C10:0-Medium-chain length Polyhydroxyalkanoate.  (cytosol)
   Genes: WP_028167845.1 or WP_080664123.1

3. PHAPC120
   (R)-3-Hydroxydodecanoyl-CoA + Medium-chain length Polyhydroxyalkanoate growing. → CoA + C12:0-Medium-chain length Polyhydroxyalkanoate.  (cytosol)
   Genes: WP_028167845.1 or WP_080664123.1

4. DPHAPC120
   CoA + C12:0-Medium-chain length Polyhydroxyalkanoate. → (R)-3-Hydroxydodecanoyl-CoA + Medium-chain length Polyhydroxyalkanoate growing.  (cytosol)
   Genes: WP_028165236.1

5. PHAPC121
   (R)-Hydroxydodecanoyl-5-en-CoA + Medium-chain length Polyhydroxyalkanoate growing. → CoA + C12:1-Medium-chain length Polyhydroxyalkanoate.  (cytosol)
   Genes: WP_028167845.1 or WP_080664123.1

6. DPHAPC121
   CoA + C12:1-Medium-chain length Polyhydroxyalkanoate. → (R)-Hydroxydodecanoyl-5-en-CoA + Medium-chain length Polyhydroxyalkanoate growing.  (cytosol)
   Genes: WP_028165236.1

7. PHAPC140
   (R)-3-hydroxytetradecanoyl-coa + Medium-chain length Polyhydroxyalkanoate growing. → CoA + C14:0-Medium-chain length Polyhydroxyalkanoate.  (cytosol)
   Genes: WP_028167845.1 or WP_080664123.1

8. DPHAPC140
   CoA + C14:0-Medium-chain length Polyhydroxyalkanoate. → (R)-3-hydroxytetradecanoyl-coa + Medium-chain length Polyhydroxyalkanoate growing.  (cytosol)
   Genes: WP_028165236.1

9. PHAPC141
   (R)-3-hydroxy-cis-myristol-7-eoyl-CoA + Medium-chain length Polyhydroxyalkanoate growing. → CoA + C14:1-Medium-chain length Polyhydroxyalkanoate.  (cytosol)
   Genes: WP_028167845.1 or WP_080664123.1

10. DPHAPC141
   CoA + C14:1-Medium-chain length Polyhydroxyalkanoate. → (R)-3-hydroxy-cis-myristol-7-eoyl-CoA + Medium-chain length Polyhydroxyalkanoate growing.  (cytosol)
   Genes: WP_028165236.1

11. PHAPC60
   (R)-Hydroxyhexanoyl-CoA + Medium-chain length Polyhydroxyalkanoate growing. → CoA + C6:0-Medium-chain length Polyhydroxyalkanoate  (cytosol)
   Genes: WP_028167845.1 or WP_080664123.1

12. DPHAPC60
   CoA + C6:0-Medium-chain length Polyhydroxyalkanoate → (R)-Hydroxyhexanoyl-CoA + Medium-chain length Polyhydroxyalkanoate growing.  (cytosol)
   Genes: WP_028165236.1

13. PHAPC80
   (R)-Hydroxyoctanoyl-CoA + Medium-chain length Polyhydroxyalkanoate growing. → CoA + C8:0-Medium-chain length Polyhydroxyalkanoate.  (cytosol)
   Genes: WP_028167845.1 or WP_080664123.1

14. DPHAPC80
   CoA + C8:0-Medium-chain length Polyhydroxyalkanoate. → (R)-Hydroxyoctanoyl-CoA + Medium-chain length Polyhydroxyalkanoate growing.  (cytosol)
   Genes: WP_028165236.1